5-aminoimidazole ribonucleotide biosynthesis I in Roseburia intestinalis
Subsystem of Generated by homology with MetaCyc database (JunGeng/Microbiota-D3), a genome-scale metabolic model of Roseburia intestinalis. It holds 4 reactions and 3 genes.

1. phosphoribosylaminemdashglycine ligase;phosphoribosylglycinamidine synthetase;phosphoribosylglycinamide ligase (GLYRIBONUCSYN-RXN), EC 6.3.4.13
   5-phospho-beta-D-ribosylamine + ATP + glycine → N1-(5-phospho-beta-D-ribosyl)glycinamide + ADP + H+ + phosphate  (system)
   Genes: WP_006855638.1 or WP_006855640.1

2. phosphoribosylglycinamide formyltransferase (GART-RXN), EC 2.1.2.2
   N1-(5-phospho-beta-D-ribosyl)glycinamide + FORMYL-THF-GLU-N ⇌ N2-formyl-N1-(5-phospho-beta-D-ribosyl)glycinamide + H+ + H4PteGlun  (system)
   Genes: WP_006855640.1

3. phosphoribosylformylglycinamidine cyclo-ligase;phosphoribosylformylglycinamide cyclo-ligase;phosphoribosylaminoimidazole synthetase (AIRS-RXN), EC 6.3.3.1
   2-(formamido)-N1-(5-phospho-beta-D-ribosyl)acetamidine + ATP → 5-amino-1-(5-phospho-beta-D-ribosyl)imidazole + ADP + H+ + phosphate  (system)
   Genes: WP_006855640.1

4. amidophosphoribosyltransferase;phosphoribosylpyrophosphate amidotransferase (PRPPAMIDOTRANS-RXN), EC 2.4.2.14
   5-phospho-beta-D-ribosylamine + L-glutamate + diphosphate ⇌ L-glutamine + 5-phospho-alpha-D-ribose 1-diphosphate + H2O  (system)
   Genes: WP_015521580.1